Pathway: 2-Oxocarboxylic acid metabolism - Streptomyces xanthii
KEGG pathway sxn01210
Organism: Streptomyces xanthii (Prokaryotes > Bacteria > Actinomycetota > Streptomyces)
Genes are placed on KEGG's reference pathway by orthology. The organism may not use every step.
Class: Pathway map

[Valine/isoleucine biosynthesis, pyruvate => valine / 2-oxobutanoate => isoleucine (module M00019, complete in this genome)]
1. Pyruvate => (S)-2-Acetolactate. (S)-2-Acetolactate + CO2 <=> 2 Pyruvate (R00226, EC 2.2.1.6). Catalysed by acetolactate synthase I/II/III large subunit: IAG42_05235, IAG42_10255, IAG42_22790, IAG42_28740; acetolactate synthase I/III small subunit: ilvN (IAG42_10250).
2. (S)-2-Acetolactate <=> 3-Hydroxy-3-methyl-2-oxobutanoic acid (R05071, EC 1.1.1.86). Catalysed by ketol-acid reductoisomerase: ilvC (IAG42_10245).
3. 3-Hydroxy-3-methyl-2-oxobutanoic acid => (R)-2,3-Dihydroxy-3-methylbutanoate. (R)-2,3-Dihydroxy-3-methylbutanoate + NADP+ <=> 3-Hydroxy-3-methyl-2-oxobutanoic acid + NADPH + H+ (R04440, EC 1.1.1.86). Catalysed by ketol-acid reductoisomerase: ilvC.
* Alternative to steps 2-3: (S)-2-Acetolactate => (R)-2,3-Dihydroxy-3-methylbutanoate. (R)-2,3-Dihydroxy-3-methylbutanoate + NADP+ <=> (S)-2-Acetolactate + NADPH + H+ (R04439, EC 1.1.1.86). Catalysed by ketol-acid reductoisomerase: ilvC.
4. (R)-2,3-Dihydroxy-3-methylbutanoate => 3-Methyl-2-oxobutanoic acid. (R)-2,3-Dihydroxy-3-methylbutanoate <=> 3-Methyl-2-oxobutanoic acid + H2O (R04441, EC 4.2.1.9). Catalysed by dihydroxy-acid dehydratase: ilvD (IAG42_19875).
5. 3-Methyl-2-oxobutanoic acid <=> L-Valine. L-Valine + 2-Oxoglutarate <=> 3-Methyl-2-oxobutanoic acid + L-Glutamate (R01214, EC 2.6.1.42). Catalysed by branched-chain amino acid aminotransferase: IAG42_10155, IAG42_29390.
6. New starting compound: 2-Oxobutanoate => (S)-2-Aceto-2-hydroxybutanoate. Pyruvate + 2-Oxobutanoate <=> (S)-2-Aceto-2-hydroxybutanoate + CO2 (R08648, EC 2.2.1.6). Catalysed by acetolactate synthase I/II/III large subunit: IAG42_05235, IAG42_10255, IAG42_22790, IAG42_28740; acetolactate synthase I/III small subunit: ilvN.
7. (S)-2-Aceto-2-hydroxybutanoate <=> (R)-3-Hydroxy-3-methyl-2-oxopentanoate (R05069, EC 1.1.1.86). Catalysed by ketol-acid reductoisomerase: ilvC.
8. (R)-3-Hydroxy-3-methyl-2-oxopentanoate => (R)-2,3-Dihydroxy-3-methylpentanoate. (R)-2,3-Dihydroxy-3-methylpentanoate + NADP+ <=> (R)-3-Hydroxy-3-methyl-2-oxopentanoate + NADPH + H+ (R05068, EC 1.1.1.86). Catalysed by ketol-acid reductoisomerase: ilvC.
9. (R)-2,3-Dihydroxy-3-methylpentanoate => (S)-3-Methyl-2-oxopentanoic acid. (R)-2,3-Dihydroxy-3-methylpentanoate <=> (S)-3-Methyl-2-oxopentanoic acid + H2O (R05070, EC 4.2.1.9). Catalysed by dihydroxy-acid dehydratase: ilvD.
10. (S)-3-Methyl-2-oxopentanoic acid <=> L-Isoleucine. L-Isoleucine + 2-Oxoglutarate <=> (S)-3-Methyl-2-oxopentanoic acid + L-Glutamate (R02199, EC 2.6.1.42). Catalysed by branched-chain amino acid aminotransferase: IAG42_10155, IAG42_29390.

[Citrate cycle, first carbon oxidation, oxaloacetate => 2-oxoglutarate (module M00010, complete in this genome)]
1. Oxaloacetate + Acetyl-CoA => Citrate. Citrate + CoA <=> Acetyl-CoA + H2O + Oxaloacetate (R00351, EC 2.3.3.1). Catalysed by citrate synthase: IAG42_08545, IAG42_08550, IAG42_15410, IAG42_22985.
2. Citrate => Isocitrate. Citrate <=> cis-Aconitate + H2O (R01325, EC 4.2.1.3). Catalysed by aconitate hydratase: acnA (IAG42_08140). Then: Isocitrate <=> cis-Aconitate + H2O (R01900, EC 4.2.1.3). Catalysed by aconitate hydratase: acnA. Alternatively: Citrate <=> Isocitrate (R01324, EC 4.2.1.3). Catalysed by aconitate hydratase: acnA.
3. Isocitrate => 2-Oxoglutarate. Isocitrate + NADP+ <=> Oxalosuccinate + NADPH + H+ (R01899, EC 1.1.1.42). Catalysed by isocitrate dehydrogenase: IAG42_32010. Then: Oxalosuccinate <=> 2-Oxoglutarate + CO2 (R00268, EC 1.1.1.42). Catalysed by isocitrate dehydrogenase: IAG42_32010. Alternatively: Isocitrate + NADP+ <=> 2-Oxoglutarate + CO2 + NADPH + H+ (R00267, EC 1.1.1.42). Catalysed by isocitrate dehydrogenase: IAG42_32010.

[Ornithine biosynthesis, glutamate => ornithine (module M00028, complete in this genome)]
1. L-Glutamate => N-Acetyl-L-glutamate. Acetyl-CoA + L-Glutamate <=> CoA + N-Acetyl-L-glutamate (R00259, EC 2.3.1.1). Catalysed by amino-acid N-acetyltransferase: IAG42_19750; glutamate N-acetyltransferase / amino-acid N-acetyltransferase: argJ (IAG42_29195); N-acetylglutamate synthase: IAG42_12110.
2. N-Acetyl-L-glutamate => N-Acetyl-L-glutamate 5-phosphate. ATP + N-Acetyl-L-glutamate <=> ADP + N-Acetyl-L-glutamate 5-phosphate (R02649, EC 2.7.2.8). Catalysed by acetylglutamate kinase: argB (IAG42_29200).
3. N-Acetyl-L-glutamate 5-phosphate => N-Acetyl-L-glutamate 5-semialdehyde. N-Acetyl-L-glutamate 5-semialdehyde + Orthophosphate + NADP+ <=> N-Acetyl-L-glutamate 5-phosphate + NADPH + H+ (R03443, EC 1.2.1.38). Catalysed by N-acetyl-gamma-glutamyl-phosphate reductase: IAG42_29190.
4. N-Acetyl-L-glutamate 5-semialdehyde => N-Acetylornithine. N-Acetylornithine + 2-Oxoglutarate <=> N-Acetyl-L-glutamate 5-semialdehyde + L-Glutamate (R02283, EC 2.6.1.11). Catalysed by acetylornithine/N-succinyldiaminopimelate aminotransferase: IAG42_29205.
5. N-Acetylornithine => L-Ornithine. N-Acetylornithine + L-Glutamate <=> L-Ornithine + N-Acetyl-L-glutamate (R02282, EC 2.3.1.35). Catalysed by glutamate N-acetyltransferase / amino-acid N-acetyltransferase: argJ.

[Leucine biosynthesis, 2-oxoisovalerate => 2-oxoisocaproate (module M00432, complete in this genome)]
1. 3-Methyl-2-oxobutanoic acid + Acetyl-CoA => alpha-Isopropylmalate. alpha-Isopropylmalate + CoA <=> Acetyl-CoA + 3-Methyl-2-oxobutanoic acid + H2O (R01213, EC 2.3.3.13). Catalysed by 2-isopropylmalate synthase: IAG42_10090, leuA (IAG42_24055).
2. alpha-Isopropylmalate => (2R,3S)-3-Isopropylmalate. alpha-Isopropylmalate <=> 2-Isopropylmaleate + H2O (R03968, EC 4.2.1.33). Catalysed by 3-isopropylmalate/(R)-2-methylmalate dehydratase large subunit: leuC (IAG42_09875); 3-isopropylmalate/(R)-2-methylmalate dehydratase small subunit: leuD (IAG42_09870). Then: (2R,3S)-3-Isopropylmalate <=> 2-Isopropylmaleate + H2O (R04001, EC 4.2.1.33). Catalysed by 3-isopropylmalate/(R)-2-methylmalate dehydratase large subunit: leuC; 3-isopropylmalate/(R)-2-methylmalate dehydratase small subunit: leuD.
3. (2R,3S)-3-Isopropylmalate => 4-Methyl-2-oxopentanoate. (2R,3S)-3-Isopropylmalate + NAD+ <=> (2S)-2-Isopropyl-3-oxosuccinate + NADH + H+ (R04426, EC 1.1.1.85). Catalysed by 3-isopropylmalate dehydrogenase: IAG42_10160. Then: 4-Methyl-2-oxopentanoate + CO2 <=> (2S)-2-Isopropyl-3-oxosuccinate (R01652). Non-enzymatic.

[Ectoine biosynthesis, aspartate => ectoine (module M00033, complete in this genome)]
1. L-Aspartate => 4-Phospho-L-aspartate. ATP + L-Aspartate <=> ADP + 4-Phospho-L-aspartate (R00480, EC 2.7.2.4). Catalysed by aspartate kinase: IAG42_18950, IAG42_37080.
2. 4-Phospho-L-aspartate => L-Aspartate 4-semialdehyde. L-Aspartate 4-semialdehyde + Orthophosphate + NADP+ <=> 4-Phospho-L-aspartate + NADPH + H+ (R02291, EC 1.2.1.11). Catalysed by aspartate-semialdehyde dehydrogenase: IAG42_18955, IAG42_23440, IAG42_37085.
3. L-Aspartate 4-semialdehyde => L-2,4-Diaminobutanoate. L-Glutamate + L-Aspartate 4-semialdehyde <=> 2-Oxoglutarate + L-2,4-Diaminobutanoate (R06977, EC 2.6.1.76). Catalysed by diaminobutyrate-2-oxoglutarate transaminase: IAG42_08725, ectB (IAG42_27500), IAG42_37105.
4. L-2,4-Diaminobutanoate => N(gamma)-Acetyldiaminobutyrate. L-2,4-Diaminobutanoate + Acetyl-CoA <=> N(gamma)-Acetyldiaminobutyrate + CoA (R06978, EC 2.3.1.178). Catalysed by L-2,4-diaminobutyric acid acetyltransferase: ectA (IAG42_27505).
5. N(gamma)-Acetyldiaminobutyrate => Ectoine. N(gamma)-Acetyldiaminobutyrate <=> H2O + Ectoine (R06979, EC 4.2.1.108). Catalysed by L-ectoine synthase: IAG42_27495, IAG42_36780.

[Isoleucine biosynthesis, pyruvate => 2-oxobutanoate (module M00535, partly present)]
1. Pyruvate => (R)-2-Methylmalate. Reaction R07399. No gene is listed for this step.
2. (R)-2-Methylmalate => 2-Methylmaleate. (R)-2-Methylmalate <=> 2-Methylmaleate + H2O (R03896, EC 4.2.1.35). Catalysed by 3-isopropylmalate/(R)-2-methylmalate dehydratase large subunit: leuC; 3-isopropylmalate/(R)-2-methylmalate dehydratase small subunit: leuD.
3. 2-Methylmaleate => D-erythro-3-Methylmalate. 2-Methylmaleate + H2O <=> D-erythro-3-Methylmalate (R03898, EC 4.2.1.35). Catalysed by 3-isopropylmalate/(R)-2-methylmalate dehydratase large subunit: leuC; 3-isopropylmalate/(R)-2-methylmalate dehydratase small subunit: leuD.
4. D-erythro-3-Methylmalate => 2-Oxobutanoate. 2-Oxobutanoate + CO2 + NADH + H+ <=> D-erythro-3-Methylmalate + NAD+ (R00994, EC 1.1.1.85). Catalysed by 3-isopropylmalate dehydrogenase: IAG42_10160.

[Further reactions]
* 2-Oxoglutarate <=> L-Glutamate. L-Alanine + 2-Oxoglutarate <=> Pyruvate + L-Glutamate (R00258, EC 2.6.1.2). Catalysed by alanine-synthesizing transaminase: IAG42_06900, IAG42_12840.
* Links 2-Oxoglutarate + L-Phenylalanine and L-Glutamate + Phenylpyruvate. L-Phenylalanine + 2-Oxoglutarate <=> Phenylpyruvate + L-Glutamate (R00694, EC 2.6.1.1). Catalysed by aspartate aminotransferase: IAG42_14415.
* Links 2-Oxoglutarate + L-Tyrosine and L-Glutamate + 3-(4-Hydroxyphenyl)pyruvate. L-Tyrosine + 2-Oxoglutarate <=> 3-(4-Hydroxyphenyl)pyruvate + L-Glutamate (R00734, EC 2.6.1.1). Catalysed by aspartate aminotransferase: IAG42_14415.
* 2-Oxoglutarate => Succinyl-CoA. 2 Reduced ferredoxin + Succinyl-CoA + CO2 + 2 H+ <=> 2 Oxidized ferredoxin + 2-Oxoglutarate + CoA (R01197, EC 1.2.7.11, 1.2.7.3). Catalysed by 2-oxoglutarate/2-oxoacid ferredoxin oxidoreductase subunit alpha: IAG42_14610, IAG42_22310; 2-oxoglutarate/2-oxoacid ferredoxin oxidoreductase subunit beta: IAG42_14615, IAG42_22315.
* 2-Oxoglutarate => Succinyl-CoA. 2-Oxoglutarate + CoA + NAD+ <=> Succinyl-CoA + CO2 + NADH + H+ (R08549, EC 1.2.1.105). Catalysed by dihydrolipoyl dehydrogenase: lpdA (IAG42_04755), lpdA (IAG42_25740); multifunctional 2-oxoglutarate metabolism enzyme: IAG42_11360.
* 2-Oxoadipate => Glutaryl-CoA. 2-Oxoadipate + CoA + NAD+ <=> Glutaryl-CoA + CO2 + NADH + H+ (R01933, EC 1.2.1.-). Catalysed by dihydrolipoyl dehydrogenase: lpdA.
* Pyruvate => Acetyl-CoA. Pyruvate + CoA + NAD+ <=> Acetyl-CoA + CO2 + NADH + H+ (R00209, EC 1.2.1.104). Catalysed by pyruvate dehydrogenase E1 component: aceE (IAG42_24645), aceE (IAG42_25725); dihydrolipoyl dehydrogenase: lpdA; pyruvate dehydrogenase E2 component (dihydrolipoyllysine-residue acetyltransferase): sucB (IAG42_25735).
* Pyruvate => Acetyl-CoA. 2 Reduced ferredoxin + Acetyl-CoA + CO2 + 2 H+ <=> 2 Oxidized ferredoxin + Pyruvate + CoA (R01196, EC 1.2.7.11). Catalysed by 2-oxoglutarate/2-oxoacid ferredoxin oxidoreductase subunit alpha: IAG42_14610, IAG42_22310; 2-oxoglutarate/2-oxoacid ferredoxin oxidoreductase subunit beta: IAG42_14615, IAG42_22315.
* 3-Methyl-2-oxobutanoic acid => 2-Methylpropanoyl-CoA. 3-Methyl-2-oxobutanoic acid + CoA + NAD+ <=> 2-Methylpropanoyl-CoA + CO2 + NADH + H+ (R01210, EC 1.2.1.25). Catalysed by 2-oxoisovalerate dehydrogenase E1 component subunit alpha: pdhA (IAG42_18080), pdhA (IAG42_18155), pdhA (IAG42_36470); 2-oxoisovalerate dehydrogenase E1 component subunit beta: IAG42_18085, IAG42_18160, IAG42_36475; dihydrolipoyl dehydrogenase: lpdA; 2-oxoisovalerate dehydrogenase E2 component (dihydrolipoyl transacylase): IAG42_18090, IAG42_18165; 2-oxoisovalerate dehydrogenase E1 component: IAG42_36300.
* 2-Oxobutanoate <=> (S)-2-Aminobutanoate. (S)-2-Aminobutanoate + 2-Oxoglutarate <=> 2-Oxobutanoate + L-Glutamate (R10991, EC 2.6.1.42). Catalysed by branched-chain amino acid aminotransferase: IAG42_10155, IAG42_29390.
* (S)-3-Methyl-2-oxopentanoic acid => (S)-2-Methylbutanoyl-CoA. (S)-3-Methyl-2-oxopentanoic acid + CoA + NAD+ <=> (S)-2-Methylbutanoyl-CoA + CO2 + NADH + H+ (R03171, EC 1.2.1.25). Catalysed by 2-oxoisovalerate dehydrogenase E1 component subunit alpha: pdhA; 2-oxoisovalerate dehydrogenase E1 component subunit beta: IAG42_18085, IAG42_18160, IAG42_36475; dihydrolipoyl dehydrogenase: lpdA; 2-oxoisovalerate dehydrogenase E2 component (dihydrolipoyl transacylase): IAG42_18090, IAG42_18165; 2-oxoisovalerate dehydrogenase E1 component: IAG42_36300.
* Oxaloacetate <=> L-Aspartate. L-Aspartate + 2-Oxoglutarate <=> Oxaloacetate + L-Glutamate (R00355, EC 2.6.1.1). Catalysed by aspartate aminotransferase: IAG42_14415.
* alpha-Isopropylmalate => (2R,3S)-3-Isopropylmalate. (2R,3S)-3-Isopropylmalate <=> alpha-Isopropylmalate (R10170, EC 4.2.1.33). Catalysed by 3-isopropylmalate/(R)-2-methylmalate dehydratase large subunit: leuC; 3-isopropylmalate/(R)-2-methylmalate dehydratase small subunit: leuD.
* (2R,3S)-3-Isopropylmalate => 4-Methyl-2-oxopentanoate. (2R,3S)-3-Isopropylmalate + NAD+ <=> 4-Methyl-2-oxopentanoate + CO2 + NADH + H+ (R10052, EC 1.1.1.85). Catalysed by 3-isopropylmalate dehydrogenase: IAG42_10160.
* 4-Methyl-2-oxopentanoate <=> L-Leucine. L-Leucine + 2-Oxoglutarate <=> 4-Methyl-2-oxopentanoate + L-Glutamate (R01090, EC 2.6.1.42). Catalysed by branched-chain amino acid aminotransferase: IAG42_10155, IAG42_29390.
* 4-Methyl-2-oxopentanoate => 3-Methylbutanoyl-CoA. 4-Methyl-2-oxopentanoate + CoA + NAD+ <=> 3-Methylbutanoyl-CoA + CO2 + NADH + H+ (R01651, EC 1.2.1.25). Catalysed by 2-oxoisovalerate dehydrogenase E1 component subunit alpha: pdhA; 2-oxoisovalerate dehydrogenase E1 component subunit beta: IAG42_18085, IAG42_18160, IAG42_36475; dihydrolipoyl dehydrogenase: lpdA; 2-oxoisovalerate dehydrogenase E2 component (dihydrolipoyl transacylase): IAG42_18090, IAG42_18165; 2-oxoisovalerate dehydrogenase E1 component: IAG42_36300.
* 2-(2'-Methylthio)ethylmalic acid <=> 3-(2'-Methylthio)ethylmalic acid (R08620, EC 4.2.1.170). Catalysed by 3-isopropylmalate/(R)-2-methylmalate dehydratase large subunit: leuC.
* Links 2-Oxo-5-methylthiopentanoic acid and Homomethionine. 2-Oxo-5-methylthiopentanoic acid + L-Amino acid <=> Homomethionine + 2-Oxo acid (R08622, EC 2.6.1.-). Catalysed by branched-chain amino acid aminotransferase: IAG42_10155, IAG42_29390.
* 2-(3'-Methylthio)propylmalic acid <=> 3-(3'-Methylthio)propylmalic acid (R08624, EC 4.2.1.170). Catalysed by 3-isopropylmalate/(R)-2-methylmalate dehydratase large subunit: leuC.
* Links 2-Oxo-6-methylthiohexanoic acid and Dihomomethionine. 2-Oxo-6-methylthiohexanoic acid + L-Amino acid <=> Dihomomethionine + 2-Oxo acid (R08626, EC 2.6.1.-). Catalysed by branched-chain amino acid aminotransferase: IAG42_10155, IAG42_29390.
* 2-(4'-Methylthio)butylmalic acid <=> 3-(4'-Methylthio)butylmalic acid (R08628, EC 4.2.1.170). Catalysed by 3-isopropylmalate/(R)-2-methylmalate dehydratase large subunit: leuC.
* 2-(5'-Methylthio)pentylmalic acid <=> 3-(5'-Methylthio)pentylmalic acid (R08634, EC 4.2.1.170). Catalysed by 3-isopropylmalate/(R)-2-methylmalate dehydratase large subunit: leuC.
* 2-(6'-Methylthio)hexylmalic acid <=> 3-(6'-Methylthio)hexylmalic acid (R08641, EC 4.2.1.170). Catalysed by 3-isopropylmalate/(R)-2-methylmalate dehydratase large subunit: leuC.
* 2-(7'-Methylthio)heptylmalic acid <=> 3-(7'-Methylthio)heptylmalic acid (R08645, EC 4.2.1.170). Catalysed by 3-isopropylmalate/(R)-2-methylmalate dehydratase large subunit: leuC.

[Modules complete in this genome]
* Valine/isoleucine biosynthesis, pyruvate => valine / 2-oxobutanoate => isoleucine (M00019)
* Ornithine biosynthesis, glutamate => ornithine (M00028)
* Ectoine biosynthesis, aspartate => ectoine (M00033)
* Citrate cycle, first carbon oxidation, oxaloacetate => 2-oxoglutarate (M00010)
* Citrate cycle, second carbon oxidation, 2-oxoglutarate => oxaloacetate (M00011)
* Leucine biosynthesis, 2-oxoisovalerate => 2-oxoisocaproate (M00432)
* Pyruvate oxidation, pyruvate => acetyl-CoA (M00307)
